Multi-compartment Sulcia-Zinderia-Clastoptera model (na423/symbiosis_Warburg): Serine Biosynthesis
Organism: an organism or community that the file does not name
3 reactions.

1. CLA_PGCD, EC 1.1.1.95
   3-Phospho-D-glycerate + NAD+ -> 3-Phosphohydroxypyruvate + H+ + NADH  (clastoptera)

2. CLA_PSERT, EC 2.6.1.52
   3-Phosphohydroxypyruvate + L-Glutamate -> 2-Oxoglutarate + O-Phospho-L-serine  (clastoptera)

3. CLA_PSP_L, EC 3.1.3.3
   H2O + O-Phospho-L-serine -> Phosphate + L-Serine  (clastoptera)